Cardiolipin Biosynthesis CL(a-13:0/i-15:0/a-17:0/i-19:0) (SMP0046289, PW047195)

Organism: Homo sapiens
Category: Disease

Description:
Cardiolipin (CL) is an important component of the inner mitochondrial membrane where it constitutes about 20% of the total lipid composition. It is essential for the optimal function of numerous enzymes that are involved in mitochondrial energy metabolism. (Wikipedia) Cardiolipin biosynthesis occurs mainly in the mitochondria, but there also exists an alternative synthesis route for CDP-diacylglycerol that takes place in the endoplasmic reticulum. This second route may supplement this pathway. All membrane-localized enzymes are coloured dark green in the image. First, dihydroxyacetone phosphate (or glycerone phosphate) from glycolysis is used by the cytosolic enzyme glycerol-3-phosphate dehydrogenase [NAD(+)] to synthesize sn-glycerol 3-phosphate. Second, the mitochondrial outer membrane enzyme glycerol-3-phosphate acyltransferase esterifies an acyl-group to the sn-1 position of sn-glycerol 3-phosphate to form 1-acyl-sn-glycerol 3-phosphate (lysophosphatidic acid or LPA). Third, the enzyme 1-acyl-sn-glycerol-3-phosphate acyltransferase converts LPA into phosphatidic acid (PA or 1,2-diacyl-sn-glycerol 3-phosphate) by esterifying an acyl-group to the sn-2 position of the glycerol backbone. PA is then transferred to the inner mitochondrial membrane to continue cardiolipin synthesis. Fourth, magnesium-dependent phosphatidate cytidylyltransferase catalyzes the conversion of PA into CDP-diacylglycerol. Fifth, CDP-diacylglycerol--glycerol-3-phosphate 3-phosphatidyltransferase synthesizes phosphatidylglycerophosphate (PGP). Sixth, phosphatidylglycerophosphatase and protein-tyrosine phosphatase dephosphorylates PGP to form phosphatidylglycerol (PG). Last, cardiolipin synthase catalyzes the synthesis of cardiolipin by transferring a phosphatidyl group from a second CDP-diacylglycerol to PG. It requires a divalent metal cation cofactor. Newly synthesized cardiolipins undergo remodeling, a process carried out by the enzyme tafazzin. A mutated tafazzin gene disrupts this post-synthetic remodeling and causes Barth syndrome (BTHS), an X-linked human disease (PMID: 16973164). BTHS patients seem to lack acyl specificity and consequently, many potential cardiolipin species can exist (PMID: 16226238).

Reactions:
1. NADH + Dihydroxyacetone phosphate + Hydrogen Ion => NAD + Glycerol 3-phosphate; enzyme: Glycerol-3-phosphate dehydrogenase [NAD(+)], cytoplasmic (GPD1)
2. Anteisotridecanoyl-CoA + Glycerol 3-phosphate => Coenzyme A + LPA(a-13:0/0:0); enzyme: Glycerol-3-phosphate acyltransferase 1, mitochondrial (GPAM)
3. Isopentadecanoyl-CoA + LPA(a-13:0/0:0) => Coenzyme A + PA(a-13:0/i-15:0); enzyme: 1-acyl-sn-glycerol-3-phosphate acyltransferase epsilon (AGPAT5)
4. Cytidine triphosphate + PA(a-13:0/i-15:0) => CDP-DG(a-13:0/i-15:0) + Pyrophosphate; enzyme: Phosphatidate cytidylyltransferase 2 (CDS2); EC 2.7.7.41
5. CDP-DG(a-13:0/i-15:0) + Glycerol 3-phosphate => Cytidine monophosphate + PGP(a-13:0/i-15:0); enzyme: CDP-diacylglycerol--glycerol-3-phosphate 3-phosphatidyltransferase, mitochondrial (PGS1); EC 2.7.8.5
6. Water + PGP(a-13:0/i-15:0) => PG(a-13:0/i-15:0) + Phosphate; enzyme: Phosphatidylglycerophosphatase and protein-tyrosine phosphatase 1 (PTPMT1)
7. CDP-DG(a-17:0/i-19:0) + PG(a-13:0/i-15:0) => Cytidine monophosphate + CL(a-13:0/i-15:0/a-17:0/i-19:0); enzyme: Cardiolipin synthase (CRLS1)

Linked pathways:
Glycolysis via Dihydroxyacetone phosphate

Proteins:
Phosphatidate cytidylyltransferase 2 (CDS2, O95674); Cardiolipin synthase (CRLS1, Q9UJA2); CDP-diacylglycerol--glycerol-3-phosphate 3-phosphatidyltransferase, mitochondrial (PGS1, Q32NB8); Glycerol-3-phosphate acyltransferase 1, mitochondrial (GPAM, Q9HCL2); Glycerol-3-phosphate dehydrogenase [NAD(+)], cytoplasmic (GPD1, P21695); Phosphatidylglycerophosphatase and protein-tyrosine phosphatase 1 (PTPMT1, Q8WUK0); 1-acyl-sn-glycerol-3-phosphate acyltransferase epsilon (AGPAT5, Q9NUQ2)

Metabolites:
Anteisotridecanoyl-CoA; CDP-DG(a-13:0/i-15:0); CDP-DG(a-17:0/i-19:0); CL(a-13:0/i-15:0/a-17:0/i-19:0); Coenzyme A; Cytidine monophosphate; Cytidine triphosphate; Dihydroxyacetone phosphate; Glycerol 3-phosphate; Hydrogen Ion; Isopentadecanoyl-CoA; LPA(a-13:0/0:0); NAD; NADH; PA(a-13:0/i-15:0); PG(a-13:0/i-15:0); PGP(a-13:0/i-15:0); Phosphate; Pyrophosphate; Water

References:
PMID 16678169, PMID 21173190, PMID 22409430, PMID 18238778, PMID 16460752, PMID 24549054, PMID 7772607, PMID 14702039, PMID 17974005